SRR9275472.asm1 (Gibbons-Lab/2021_microbiome_course_data): genome-scale metabolic model of an organism or community that the file does not name
File SRR9275472.asm1.xml.gz in the GitHub repository Gibbons-Lab/2021_microbiome_course_data.
Description: This model was built with CarveMe version 1.5.1

The model has 2220 reactions, 1409 metabolites and 544 genes. Metabolites by compartment: cytosol 964, extracellular space 228, periplasm 217.
The model file names no subsystems; reactions are grouped by the subsystem or pathway that their identifiers have in BiGG, VMH, KEGG or MetaCyc, so a group may be only a fragment of its pathway.

Subsystems (reactions, genes):
- Exchange and demand reactions: 227, 0
- Transport, Inner Membrane: 204, 95
- Transport: 164, 106
- Alternate Carbon Metabolism: 109, 76
- Cofactor and Prosthetic Group Biosynthesis: 103, 71
- Glycerophospholipid metabolism: 95, 10
- Nucleotide Salvage Pathway: 83, 45
- Transport, Outer Membrane Porin: 77, 1
- PHAs Metabolism: 73, 1
- Fatty Acid Metabolism: 65, 12
- Cell Envelope Biosynthesis: 48, 23
- Transport, extracellular: 48, 30
- Reactions with no subsystem: 45, 28
- Inorganic Ion Transport and Metabolism: 45, 38
- Amino Acid Metabolism: 40, 24
- Membrane Lipid Metabolism: 34, 4
- Arginine and proline metabolism: 32, 20
- Purine and Pyrimidine Biosynthesis: 28, 32
- Methionine Metabolism: 28, 19
- Glycolysis / Gluconeogenesis: 23, 24
- Murein Recycling: 22, 9
- Tyrosine, Tryptophan, and Phenylalanine Metabolism: 21, 24
- Valine, leucine, and isoleucine metabolism: 20, 16
- Cofactor and Prosthetic Group Metabolism: 18, 16
- Transport, Outer Membrane: 17, 0
- Amino acids and related molecules: 17, 10
- Butanoate metabolism: 16, 9
- Threonine and Lysine Metabolism: 16, 20
- Nucleotide Metabolism: 15, 15
- Histidine metabolism: 15, 13
- Pentose phosphate pathway: 14, 12
- Cysteine Metabolism: 13, 13
- Citric Acid Cycle: 13, 16
- Oxidative Phosphorylation: 13, 18
- Starch and sucrose metabolism: 13, 11
- Folate Metabolism: 13, 13
- Purine metabolism: 12, 9
- ATP-driven transport: 12, 15
- Alternate Carbon and Nitrogen source, Amines and Polyamines Metabolism: 12, 1
- Pyruvate metabolism: 11, 15
- Glycine and Serine Metabolism: 10, 13
- Xenobiotic tolerance: 10, 1
- Carbohydrates and related molecules: 9, 5
- Glycine, serine and threonine metabolism: 8, 8
- Polyprenyl Metabolism: 8, 3
- Metabolite Repair: 8, 1
- Nucleotides and nucleic acids: 8, 3
- Alanine and Aspartate Metabolism: 7, 12
- Secondary transporters: 7, 4
- Fatty acid activation: 7, 6
- Lipid Metabolism: 7, 3
- Glutamate metabolism: 7, 12
- Fructose and mannose metabolism: 6, 4
- Nitrogen metabolism: 6, 3
- Valine, leucine and isoleucine degradation: 6, 4
- Iron uptake and metabolism: 6, 2
- Transport, ABC system: 5, 10
- Transport of unknown mechanism: 5, 0
- Redox Metabolism: 5, 4
- Pyrimidine metabolism: 5, 3
- Folate biosynthesis: 5, 3
- Carbohydrate Metabolism: 5, 2
- Murein Biosynthesis: 5, 4
- Thiamine metabolism: 4, 2
- Methylglyoxal Metabolism: 4, 8
- Transport, solvent extrusion: 4, 2
- Glyoxylate and dicarboxylate metabolism: 4, 4
- Glyoxylate Metabolism: 4, 3
- Sterol Biosynthesis: 4, 1
- Fatty acid synthesis: 4, 1
- Xylan Metabolism: 4, 2
- Vitamins and Cofactor Biosynthesis: 4, 1
- Anaplerotic Reactions: 4, 5
- Central Metabolism: 3, 3
- Alanine, aspartate and glutamate metabolism: 3, 2
- Lysine metabolism: 3, 4
- Amino acid metabolism: Valine, Leucine and Isoleucine biosynthesis: 3, 3
- Riboflavin metabolism: 3, 2
- Nucleotides: 3, 1
- Purine metabolism (De novo): 3, 4
- Tryptophan metabolism: 3, 5
- Nicotinate and nicotinamide metabolism: 3, 2
- Aromatic Compound degradation: 3, 1
- NAD Metabolism: 3, 2
- Fatty Acid Degradation: 3, 7
- Energy Production and Conversion: 3, 1
- Phosphate and sulfur: 3, 0
- PEP-dependent transporter: 3, 2
- Galactose metabolism: 3, 2
- Cell Wall/Membrane/Envelope Metabolism: 3, 2
- Ubiquinone and other terpenoid-quinone biosynthesis: 2, 0
- Pentose and glucuronate interconversions: 2, 2
- Selenoamino acid metabolism: 2, 2
- Lysine biosynthesis: 2, 2
- Stickland Reaction: 2, 2
- Glycerolipid metabolism: 2, 6
- Lysine degradation: 2, 0
- Other Amino Acid Metabolism: 2, 3
- Membrane bioenergetics: 2, 1
- One carbon pool by folate: 2, 1
- Alternate Carbon, Ascorbate and Aldarate Metabolism: 2, 1
- Cholesterol metabolism: 2, 2
- Glucan Metabolism: 2, 2
- Lipids: 2, 1
- Mannan Metabolism: 2, 0
- Terpenoid backbone biosynthesis: 2, 1
- Inositol phosphate metabolism: 2, 1
- Propanoate metabolism: 2, 2
- Sulfur metabolism: 2, 0
- Channel-type facilitator: 2, 2
- Biomass and maintenance functions: 2, 1
- TCA cycle: 2, 3
- Gluconeogenesis: 2, 1
- Vitamin B6 metabolism: 2, 1
- Phosphonate and phosphate metabolism: 2, 1
- Inorganic polyphosphates metabolism: 2, 1
- Aminosugar metabolism: 2, 2
- 1 2 Propanediol Catabolism: 1, 0
- Pantothenate and CoA biosynthesis: 1, 0
- Aromatic Compounds Degradation, B Ketoadipate pathway: 1, 0
- Benzoate degradation: 1, 0
- Urea cycle and metabolism of amino groups: 1, 1
- Aromatic Acid Breakdown: 1, 1
- PHB byosynthesis: 1, 1
- Aminosugars metabolism: 1, 1
- Alternate Carbon, Butanediol Metabolism: 1, 1
- Pyruvate Met: 1, 1
- aminophosphonate metabolism: 1, 0
- Coenzymes and prosthetic groups: 1, 1
- Amino acid metabolism: Cysteine and Methionine metabolism: 1, 1
- IMP Biosynthesis: 1, 2
- Phenylalanine, tyrosine and tryptophan biosynthesis: 1, 2
- beta-Alanine metabolism: 1, 1
- Cofactor and Prosthetic Group Biosynthesis, Pantothenate and CoA Biosynthesis: 1, 1
- Cell Envelope Biosynthesis, Cellulose Metabolism: 1, 1
- Other function: 1, 1
- Carbon metabolism: 1, 0
- Alternate Carbon and Nitrogen source, Ectoine Metabolism: 1, 1
- Alternate Carbon and Nitrogen source, D Amino acids Metabolism: 1, 0
- Pyrimidine catabolism: 1, 2
- Methionine Salvage: 1, 0
- Glutathione metabolism: 1, 1
- Hydrogen production: 1, 0
- Phenylacetyl-CoA pathway: 1, 1
- Sulfite metabolism: 1, 0
- Citrate cycle (TCA cycle): 1, 1
- Fatty acid elongation: 1, 1
- L-alpha-aminoadipic acid (L-AAA) biosynthesis: 1, 0
- Laminarine Metabolism: 1, 2
- Alternate Carbon: 1, 1
- Other: 1, 0
- Nitrite metabolism: 1, 1
- ORN transport: 1, 1
- Phenylalanine metabolism: 1, 0
- Aromatic Compounds Degradation, Phenylacetyl CoA Catabolom: 1, 0
- Pyruvate metabolism/TCA Reactions: 1, 1
- Calvin cycle/Pentose phosphate pathway: 1, 1
- Translation: 1, 2
- Raffinose Metabolism: 1, 1
- Alternate Carbon source: 1, 1
- Oxidoreduction of electron transfer metabolites: 1, 1
- Thiamin Biosynthesis: 1, 1
- Peptidoglycan Metabolism: 1, 1

Biomass reaction Biomass reaction: 0.000223 10-Formyltetrahydrofolate + 0.513689 L-Alanine + 0.000223 S-Adenosyl-L-methionine + 0.295792 L-Arginine + 0.241055 L-Asparagine + 0.241055 L-Aspartate + 54.1248 ATP + 0.005205 Calcium + 0.005205 Chloride + 0.000576 Coenzyme A + 0.0001 Co2+ + 0.133508 CTP + 0.000709 Copper + 0.09158 L-Cysteine + 0.026166 DATP + 0.027017 DCTP + 0.027017 DGTP + 0.026166 DTTP + 0.000223 Flavin adenine dinucleotide oxidized + 0.006715 Fe2+ + 0.007808 Iron (Fe3+) + 0.26316 L-Glutamine + 0.26316 L-Glutamate + 0.612638 Glycine + 0.215096 GTP + 48.6015 H2O + 0.094738 L-Histidine + 0.290529 L-Isoleucine + 0.195193 Potassium + 0.450531 L-Leucine + 0.343161 L-Lysine + 0.153686 L-Methionine + 0.008675 Magnesium + 0.000223 5,10-Methylenetetrahydrofolate + 0.000691 Manganese + 0.0001 Menaquinol 8 + 0.001831 Nicotinamide adenine dinucleotide + 0.000447 Nicotinamide adenine dinucleotide phosphate + 0.185265 L-Phenylalanine + 0.221055 L-Proline + 0.000223 Pyridoxal 5'-phosphate + 0.000223 Riboflavin C17H20N4O6 + 0.215792 L-Serine + 0.004338 Sulfate + 0.000223 5,6,7,8-Tetrahydrofolate + 0.000223 Thiamine diphosphate + 0.253687 L-Threonine + 0.056843 L-Tryptophan + 0.137896 L-Tyrosine + 0.1 Undecaprenyl-diphospho-N-acetylmuramoyl-(N-acetylglucosamine)-L-ala-D-glu-meso-2,6-diaminopimeloyl-D-ala-D-ala + 0.144104 UTP + 0.423162 L-Valine + 0.000341 Zinc => 53.95 ADP + 53.95 H+ + 53.9457 Phosphate + 0.773903 Diphosphate